Exchange and demand reactions in an organism or community that the file does not name
Subsystem of Model Exported from COBRA Toolbox (Omid-SH/QFCA_metabolic-network), a genome-scale metabolic model of an organism or community that the file does not name. It holds 156 reactions.

Boundary reactions, cytosol, leaves the system: Aminoacetaldehyde; 4-hydroxy-5-methyl-3(2H)-furanone; Oxamate.
Boundary reactions, extracellular space, leaves the system: (R)-Propane-1,2-diol; (S)-Propane-1,2-diol; 1,4-alpha-D-glucan; 2',3'-Cyclic AMP; 2',3'-Cyclic CMP; 2',3'-Cyclic GMP; 2',3'-Cyclic UMP; 2,3-diaminopropionate; Meso-2,6-Diaminoheptanedioate; 3,4-Dihydroxyphenylacetaldehyde; 3 AMP C10H12N5O7P; 3 CMP C9H12N3O8P; Guanosine 3 phosphate C10H12N5O8P; 3-hydroxycinnamic acid; 3-(3-hydroxy-phenyl)propionate; 3 UMP C9H11N2O9P; 5-Dehydro-D-gluconate; N-Acetyl-D-galactosamine 1-phosphate; N-Acetyl-D-glucosamine 1-phosphate; N-Acetylmuramate; 4-Amino-4-deoxy-L-arabinose modified core oligosaccharide lipid A; O-Acetyl-L-serine; Silver; Agmatine; ala-B; ala-D; ala-L; all-D; N-Acetyl-D-glucosamine(anhydrous)N-Acetylmuramic acid; arab-L; Aerobactin minus Fe3; arbtn-fe3; arg-L; ascb-L; asn-L; asp-L; Core oligosaccharide lipid A; Coprogen; cpgn-un; Cu+; Hydrogen cyanide; cys-D; cys-L; dad-2; DAMP C10H12N5O6P; Decanoate (n-C10:0); DCMP C9H12N3O7P; DGMP C10H12N5O7P; Dihydroxyacetone; DIMP C10H12N4O7P; DUMP C9H11N2O8P; (enterobacterial common antigen)x4 core oligosaccharide lipid A; Phosphoethanolamine KDO(2)-lipid (A); Enterochelin; D-Fructose 6-phosphate; Fe(III)dicitrate; Ferric 2,3-dihydroxybenzoylserine; Fe(III)hydroxamate; fe3hox-un; fecrm-un; Fe-enterobactin; Generic ferrioxamine-Fe-III; feoxam-un; Fructoselysine; fuc-L; D-Glucose 1-phosphate; Sn-Glycero-3-phosphocholine; Sn-Glycero-3-phosphoethanolamine; Glycerophosphoglycerol; Sn-Glycero-3-phospho-1-inositol; Glycerophosphoserine; Alpha-D-Galactose 1-phosphate; gal-bD; galct-D; galctn-D; galctn-L; D-Glucosamine 6-phosphate; GDP C10H12N5O11P2; glc-D; D-Glucuronate 1-phosphate; gln-L; glu-L; D-Glyceraldehyde; Glycerol 2-phosphate; (R)-Glycerate; GMP C10H12N5O8P; Hepta-acylated core oligosaccharide lipid A (E. coli); Hepta-acylated KDO(2)-lipid (A); Hexadecenoate (n-C16:1); his-L; hom-L; Hexanoate (n-C6:0); idon-L; ile-L; IMP C10H11N4O8P; KDO(2)-lipid IV(A); lac-D; lac-L; L-alanine-D-glutamate-meso-2,6-diaminoheptanedioate; L-alanine-D-glutamate-meso-2,6-diaminoheptanedioate-D-alanine; leu-L; KDO(2)-lipid (A); Cold adapted KDO(2)-lipid (A); lys-L; lyx-L; mal-D; mal-L; Maltopentaose; Maltotetraose; 2(alpha-D-Mannosyl)-D-glycerate; met-D; met-L; metsox-R-L; metsox-S-L; Myo-Inositol hexakisphosphate; S-Methyl-L-methionine; (O16 antigen)x4 core oligosaccharide lipid A; Superoxide anion; Octanoate (n-C8:0); Phenylacetaldehyde; phe-L; (R)-Pantothenate; L-Prolinylglycine; pro-L; Psicoselysine; pser-L; Alpha-D-Ribose 5-phosphate; rib-D; sbt-D; ser-D; ser-L; Sulfur dioxide; tartr-L; Thiocyanate; thr-L; L-Threonine O-3-phosphate; trp-L; Tetradecenoate (n-C14:1); Tungstate; tyr-L; Phosphotyrosine; UDP-N-acetyl-D-glucosamine; UDP-N-acetyl-D-galactosamine; UDPglucose; UDPgalactose; UDP-D-glucuronate; UMP C9H11N2O9P; val-L; Xanthosine 5'-phosphate; xyl-D.
Boundary reactions, extracellular space, leaves the system: xylu-L.
Boundary reactions, extracellular space, enters the system: glc-D; Tungstate.